Lactobacillus amylolyticus DSM 11664 (Tjmoutinho/Lactobacillus), a genome-scale metabolic model of Lactobacillus amylolyticus DSM 11664: subsystems with one or two reactions
The model file names no subsystems; reactions are grouped by the subsystem or pathway that their identifiers have in BiGG, VMH, KEGG or MetaCyc, so a group may be only a fragment of its pathway.

Limonene and pinene degradation
1. trans-2-Methyl-5-isopropylhexa-2,5-dienal dehydrogenase (rxn04271_c), EC 1.2.1.-
   H2O + NAD + trans-2-Methyl-5-isopropylhexa-2,5-dienal ⇌ NADH + 2 H+ + trans-2-Methyl-5-isopropylhexa-2,5-dienoic acid  (cytosol)
   Genes: 585524_._9_._peg_._1435
2. cis-2-Methyl-5-isopropylhexa-2,5-dienal dehydrogenase (rxn04270_c), EC 1.2.1.-
   H2O + NAD + cis-2-Methyl-5-isopropylhexa-2,5-dienal ⇌ NADH + 2 H+ + cis-2-Methyl-5-isopropylhexa-2,5-dienoic acid  (cytosol)
   Genes: 585524_._9_._peg_._1435

Methane metabolism
1. ATP:D-fructose-6-phosphate 1-phosphotransferase (rxn00545_c), EC 2.7.1.11
   ATP + D-fructose-6-phosphate ⇌ ADP + H+ + D-fructose-1,6-bisphosphate  (cytosol)
   Genes: 585524_._9_._peg_._1245 or (585524_._9_._peg_._563 or 585524_._9_._peg_._564)
2. D-fructose-1,6-bisphosphate D-glyceraldehyde-3-phosphate-lyase (glycerone-phosphate-forming) (rxn00786_c), EC 4.1.2.13
   D-fructose-1,6-bisphosphate ⇌ Glycerone-phosphate + Glyceraldehyde3-phosphate  (cytosol)
   Genes: 585524_._9_._peg_._1582

(aminomethyl)phosphonate degradation
1. diphosphate phosphohydrolase (rxn00001_c), EC 3.6.1.1
   H2O + PPi → 2 Phosphate + H+  (cytosol)
   Genes: 585524_._9_._peg_._1208

Vitamin B6 metabolism
1. D-erythrose 4-phosphate:NAD+ oxidoreductase (rxn01331_c), EC 1.2.1.72
   H2O + NAD + D-Erythrose4-phosphate → NADH + 2 H+ + 4-Phosphoerythronate  (cytosol)
   Genes: 585524_._9_._peg_._521
2. Pyridoxal 5-phosphate synthase (rxn05144_c)
   L-Glutamine + Glyceraldehyde3-phosphate + D-Ribulose5-phosphate → 3 H2O + Phosphate + Pyridoxal phosphate + L-Glutamate + H+  (cytosol)

beta-Alanine metabolism
1. N-Acetyl-beta-alanine amidohydrolase (rxn00658_c), EC 3.5.1.21
   H2O + N-Acetyl-beta-alanine ⇌ Acetate + beta-Alanine  (cytosol)
   Genes: 585524_._9_._peg_._1656

Phosphonate and phosphinate metabolism
1. CTP:ethanolamine-phosphate cytidylyltransferase (rxn02961_c), EC 2.7.7.14
   CTP + Ciliatine ⇌ PPi + H+ + CMPciliatine  (cytosol)
   Genes: 585524_._9_._peg_._1038

Taurine and hypotaurine metabolism
1. ATP:acetate phosphotransferase (rxn00225_c), EC 2.7.2.1, 2.7.2.15
   ATP + Acetate ⇌ ADP + Acetylphosphate  (cytosol)
   Genes: 585524_._9_._peg_._1432 or 585524_._9_._peg_._366
2. acetyl-CoA:phosphate acetyltransferase (rxn00173_c), EC 2.3.1.8
   Phosphate + Acetyl-CoA ⇌ CoA + Acetylphosphate  (cytosol)
   Genes: 585524_._9_._peg_._528

pyruvate fermentation to opines
1. N-(D-1-carboxyethyl)-beta-alanine:NAD+ oxidoreductase (beta-alanine-forming) (rxn00655_c), EC 1.5.1.26
   H2O + NAD + beta-Alanopine ⇌ NADH + Pyruvate + H+ + beta-Alanine  (cytosol)
   Genes: 585524_._9_._peg_._202

Phenylalanine metabolism
1. acetaldehyde:NAD+ oxidoreductase (CoA-acetylating) (rxn00171_c), EC 1.2.1.10
   NAD + CoA + Acetaldehyde ⇌ NADH + Acetyl-CoA + H+  (cytosol)
   Genes: 585524_._9_._peg_._795

Fatty Acid Degradation
1. Acetyl-CoA:acetyl-CoA C-acetyltransferase (rxn00178_c), EC 2.3.1.9
   2 Acetyl-CoA ⇌ CoA + Acetoacetyl-CoA  (cytosol)
   Genes: 585524_._9_._peg_._689 or 585524_._9_._peg_._689
2. primary_alcohol:NAD+ oxidoreductase (rxn05871_c), EC 1.1.1.1, 1.1.1.71
   NAD + 1-Alcohol ⇌ NADH + H+ + RCHO  (cytosol)
   Genes: 585524_._9_._peg_._287 or 585524_._9_._peg_._795

L-proline biosynthesis II (from arginine)
1. L-Citrulline N5-carbamoyldihydrolase (rxn00465_c), EC 3.5.1.20
   H2O + 2 H+ + Citrulline ⇌ CO2 + NH3 + Ornithine  (cytosol)
   Genes: 585524_._9_._peg_._199

poly(ribitol phosphate) wall teichoic acid biosynthesis I (B. subtilis)
1. UDP-N-acetyl-D-mannosamine:N-acetyl-beta-D-glucosaminyldiphosphoundecaprenol beta-1,4-N-acetylmannosaminyltransferase (rxn03852_c), EC 2.4.1.187
   UDP-N-acetyl-D-mannosamine + Undecaprenyl diphospho N-acetyl-glucosamine ⇌ UDP + N-Acetyl-beta-D-mannosaminyl-1,4-N-acetyl-D- glucosaminyldiphosphoundecaprenol  (cytosol)
   Genes: 585524_._9_._peg_._595

Steroid biosynthesis
1. rxn07312 (rxn07312_c), EC 2.1.1.41
   S-Adenosyl-L-methionine + Cycloartenol ⇌ S-Adenosyl-homocysteine + H+ + 24-Methylenecycloartanol  (cytosol)
   Genes: 585524_._9_._peg_._201
2. S-Adenosyl-L-methionine:zymosterol C-methyltransferase (rxn03063_c), EC 2.1.1.41
   S-Adenosyl-L-methionine + Zymosterol ⇌ S-Adenosyl-homocysteine + H+ + Fecosterol  (cytosol)
   Genes: 585524_._9_._peg_._201

Sphingolipid metabolism
1. Sphingomyelin cholinephosphohydrolase (rxn01844_c), EC 3.1.4.12
   H2O + Sphingomyelin ⇌ H+ + Ceramide + Phosphocholine  (cytosol)
   Genes: 585524_._9_._peg_._1248

fructan biosynthesis
1. sucrose:sucrose 1'-beta-D-fructosyltransferase (rxn00012_c), EC 2.4.1.99
   2 Sucrose ⇌ D-Glucose + 1F-beta-D-Fructosylsucrose  (cytosol)
   Genes: 585524_._9_._peg_._597

citrate lyase activation
1. ATP:3'-dephospho-CoA 5-triphosphoribosyltransferase (rxn09320_c), EC 2.4.2.52, 2.7.8.25
   ATP + Dephospho-CoA ⇌ Adenine + 2'-(5''-triphosphoribosyl)-3'-dephospho-CoA  (cytosol)
   Genes: 585524_._9_._peg_._351

Clavulanic acid biosynthesis
1. rxn03762 (rxn03762_c), EC 2.5.1.66
   L-Arginine + Glyceraldehyde3-phosphate ⇌ Phosphate + H+ + L-N2-(2-Carboxyethyl)arginine  (cytosol)
   Genes: 585524_._9_._peg_._27

Carbon fixation in photosynthetic organisms
1. Sedoheptulose 1,7-bisphosphate D-glyceraldehyde-3-phosphate-lyase (rxn01334_c), EC 4.1.2.-, 4.1.2.13
   Sedoheptulose 1,7-bisphosphate ⇌ Glycerone-phosphate + D-Erythrose4-phosphate  (cytosol)
   Genes: 585524_._9_._peg_._1582
2. D-fructose-6-phosphate D-erythrose-4-phosphate-lyase (adding phosphate; acetyl-phosphate-forming) (rxn00548_c), EC 4.1.2.22
   Phosphate + D-fructose-6-phosphate → H2O + Acetylphosphate + D-Erythrose4-phosphate  (cytosol)
   Genes: 585524_._9_._peg_._665

Synthesis and degradation of ketone bodies
1. acetyl-CoA:acetoacetyl-CoA C-acetyltransferase (thioester-hydrolysing, carboxymethyl-forming) (rxn01454_c), EC 2.3.3.10, 4.1.3.5
   H2O + Acetyl-CoA + Acetoacetyl-CoA → CoA + H+ + HMG-CoA  (cytosol)
   Genes: 585524_._9_._peg_._691

Ether lipid metabolism
1. rxn07261 (rxn07261_c), EC 2.7.8.1
   CMP + 2 H+ + Plasmenylethanolamine ⇌ CDPethanolamine + 1-Alkenyl-2-acylglycerol  (cytosol)
   Genes: 585524_._9_._peg_._1357
2. CDPethanolamine:1-alkyl-2-acylglycerol ethanolaminephosphotransferase (rxn07100_c), EC 2.7.8.1
   CDPethanolamine + 1-Alkyl-2-acylglycerol ⇌ CMP + 2 H+ + 1-Alkyl-2-acylglycerophosphoethanolamine  (cytosol)
   Genes: 585524_._9_._peg_._1357

succinoglycan biosynthesis
1. UDP galactose:undecaprenyl-phosphate galactose phosphotransferase (rxn01119_c), EC 2.7.8.6
   UDP-galactose + Undecaprenylphosphate ⇌ UMP + alpha-D-Galactosyl-diphosphoundecaprenol  (cytosol)
   Genes: 585524_._9_._peg_._769

Polycyclic aromatic hydrocarbon degradation
1. rxn03921 (rxn03921_c), EC 1.2.1.-
   H2O + NAD + 1-Hydroxy-2-naphthaldehyde ⇌ NADH + 2 H+ + 1-Hydroxy-2-naphthoate  (cytosol)
   Genes: 585524_._9_._peg_._1435
2. 2-formylbenzoate:NAD+ oxidoreductase (rxn03915_c), EC 1.2.1.78
   H2O + NAD + o-Formylbenzoic acid ⇌ NADH + 2 H+ + Phthalate  (cytosol)
   Genes: 585524_._9_._peg_._1435

Lysine degradation
1. 6-Amino-2-oxohexanoate cyclation (rxn02916_c)
   2-Oxo-6-aminocaproate → H2O + H+ + delta1-Piperideine-2-carboxylate  (cytosol)

Flavone and flavonol biosynthesis
1. S-Adenosyl-L-methionine:5,7,4'-trihydroxyflavone 4'-O-methyltransferase (rxn02548_c), EC 2.1.1.75
   S-Adenosyl-L-methionine + Apigenin ⇌ S-Adenosyl-homocysteine + H+ + Acacetin  (cytosol)
   Genes: 585524_._9_._peg_._923

Butanoate metabolism
1. (R)-Acetoin racemase (rxn02115_c), EC 5.1.2.4
   ACTN ⇌ (S)-Acetoin  (cytosol)
   Genes: 585524_._9_._peg_._958

Streptomycin biosynthesis
1. ATP:streptomycin 6-phosphotransferase (rxn01593_c), EC 2.7.1.72
   ATP + Streptomycin ⇌ ADP + Streptomycin 6-phosphate  (cytosol)
   Genes: 585524_._9_._peg_._563 or 585524_._9_._peg_._564

rubber biosynthesis
1. Farnesyl diphosphate:Isopentenyl diphosphate farnesyl cistransferase (rxn03843_c), EC 2.5.1.-
   Isopentenyldiphosphate + Farnesyldiphosphate → PPi + H+ + trans,trans,cis-Geranylgeranyl diphosphate  (cytosol)
   Genes: 585524_._9_._peg_._573

Nitrogen metabolism
1. nitrite:NADP+ oxidoreductase (rxn00572_c), EC 1.7.1.2, 1.7.1.3
   H2O + NADP + Nitrite ⇌ NADPH + H+ + Nitrate  (cytosol)
   Genes: 585524_._9_._peg_._1181 or 585524_._9_._peg_._1182

sophoraflavanone G biosynthesis
1. dimethylallyl-diphosphate:leachianone-G 2''-dimethylallyltransferase (rxn14090_c), EC 2.5.1.71
   DMAPP + Leachianone G ⇌ PPi + H+ + Sophoraflavanone G  (cytosol)
   Genes: 585524_._9_._peg_._1015

heterolactic fermentation
1. rxn11040 (rxn11040_c), EC 1.1.1.343, 1.1.1.44
   NAD + 6-Phospho-D-gluconate ⇌ NADH + CO2 + D-Ribulose5-phosphate  (cytosol)
   Genes: 585524_._9_._peg_._892

Tryptophan metabolism
1. rxn03366 (rxn03366_c), EC 1.2.1.-
   H2O + NADP + 5-(2'-Formylethyl)-4,6-dihydroxypicolinate ⇌ NADPH + 2 H+ + 5-(2'-Carboxyethyl)-4,6-dihydroxypicolinate  (cytosol)
   Genes: 585524_._9_._peg_._1435
2. rxn03365 (rxn03365_c), EC 1.2.1.-
   H2O + NAD + 5-(2'-Formylethyl)-4,6-dihydroxypicolinate ⇌ NADH + 2 H+ + 5-(2'-Carboxyethyl)-4,6-dihydroxypicolinate  (cytosol)
   Genes: 585524_._9_._peg_._1435

ATP biosynthesis
1. F(1)-ATPase (rxn10042_c), EC 3.6.3.14, 7.1.2.2
   ADP [cytosol] + Phosphate [cytosol] + 4 H+ [extracellular] ⇌ H2O [cytosol] + ATP [cytosol] + 3 H+ [cytosol]
   Genes: 585524_._9_._peg_._343 and 585524_._9_._peg_._344 and 585524_._9_._peg_._345 and 585524_._9_._peg_._346 and 585524_._9_._peg_._347

D-Alanine metabolism
1. alanine racemase (rxn00283_c), EC 5.1.1.1
   L-Alanine ⇌ D-Alanine  (cytosol)
   Genes: 585524_._9_._peg_._41 or 585524_._9_._peg_._307
2. D-AlanineD-Alanine ligase (ADP-forming) (rxn00851_c), EC 6.3.2.4
   ATP + 2 D-Alanine → ADP + Phosphate + H+ + Ala-Ala  (cytosol)

Citrate cycle (TCA cycle)
1. (S)-malate hydro-lyase (fumarate-forming) (rxn00799_c), EC 4.2.1.2
   L-Malate ⇌ H2O + Fumarate  (cytosol)
   Genes: 585524_._9_._peg_._209

Lipopolysaccharide biosynthesis
1. CTP:3-deoxy-D-manno-octulosonate cytidylyltransferase (rxn02405_c), EC 2.7.7.38
   CTP + KDO → PPi + H+ + CMP-KDO  (cytosol)
   Genes: 585524_._9_._peg_._574

superpathway of methylglyoxal degradation
1. D-lactate dehydrogenase (rxn08783_c), EC 1.1.-.-, 1.1.2.4, 1.1.5.-
   D-Lactate + Ubiquinone-8 → Pyruvate + Ubiquinol-8  (cytosol)
   Genes: 585524_._9_._peg_._422 or 585524_._9_._peg_._423 or 585524_._9_._peg_._503

dibenzothiophene desulfurization
1. 2'-hydroxybiphenyl-2-sulfinate sulfohydrolase (rxn05060_c), EC 3.13.1.3
   H2O + 2'-Hydroxybiphenyl-2-sulfinate ⇌ Sulfite + 2-Biphenylol  (cytosol)
   Genes: 585524_._9_._peg_._1166

Carotenoid biosynthesis
1. violaxanthin-neoxanthin isomerase (epoxide-opening) (rxn04757_c), EC 5.3.99.9
   Violaxanthin ⇌ Neoxanthin  (cytosol)
   Genes: 585524_._9_._peg_._104 or 585524_._9_._peg_._907
2. violaxanthin-neoxanthin isomerase (epoxide-opening) (rxn04760_c), EC 5.3.99.9
   9'-cis-Neoxanthin ⇌ 9-cis-Violaxanthin  (cytosol)
   Genes: 585524_._9_._peg_._104 or 585524_._9_._peg_._907

Cyanoamino acid metabolism
1. (Z)-phenylacetaldehyde-oxime hydro-lyase (rxn07454_c), EC 4.99.1.7
   (Z)-Phenylacetaldehyde oxime ⇌ H2O + Benzyl cyanide  (cytosol)
   Genes: 585524_._9_._peg_._41

Metabolism of xenobiotics by cytochrome P450
1. Trichloroethanol:NAD+ oxidoreductase (rxn04908_c), EC 1.1.1.1
   NADH + H+ + Chloral hydrate ⇌ H2O + NAD + Trichloroethanol  (cytosol)
   Genes: 585524_._9_._peg_._287 or 585524_._9_._peg_._795

Glycerolipid metabolism
1. ATP:glycerol 3-phosphotransferase (rxn00615_c), EC 2.7.1.30
   ATP + Glycerol ⇌ ADP + H+ + Glycerol-3-phosphate  (cytosol)
   Genes: 585524_._9_._peg_._1171
2. Glycerol:NAD+ oxidoreductase (rxn00763_c), EC 1.1.1.-, 1.1.1.1, 1.1.1.21
   NAD + Glycerol ⇌ NADH + H+ + D-Glyceraldehyde  (cytosol)
   Genes: 585524_._9_._peg_._287 or 585524_._9_._peg_._795

Ascorbate and aldarate metabolism
1. rxn07493 (rxn07493_c), EC 2.7.7.-, 2.7.7.69
   Phosphate + H+ + GDP-L-galactose ⇌ GDP + L-Galactose 1-phosphate  (cytosol)
   Genes: 585524_._9_._peg_._1229

Glycosphingolipid biosynthesis - ganglio series
1. CMP-N-acetylneuraminate:alpha-N-acetylneuraminyl-2,3-beta-D-galactoside alpha-2,8-N-acetylneuraminyltransferase (rxn06735_c), EC 2.4.99.8
   CMP-N-acetylneuraminate + GM3 ⇌ CMP + H+ + GD3  (cytosol)
   Genes: 585524_._9_._peg_._970

Benzoate degradation
1. 4-Carboxymuconolactone carboxy-lyase (rxn02483_c), EC 4.1.1.44
   H+ + 4-Carboxymuconolactone → CO2 + 3-oxoadipate-enol-lactone  (cytosol)
   Genes: 585524_._9_._peg_._796 or 585524_._9_._peg_._797
2. 4-hydroxybenzoate,NADPH:oxygen oxidoreductase (1-hydroxylating, decarboxylating) (rxn00963_c), EC 1.14.13.64
   H2O + NADP + CO2 + Quinol → NADPH + O2 + 2 H+ + 4-Hydroxybenzoate  (cytosol)

vicianin bioactivation
1. rxn02604 (rxn02604_c), EC 3.2.1.119
   Mandelonitrile + Vicianose ⇌ H2O + (R)-Vicianin  (cytosol)
   Genes: 585524_._9_._peg_._666

L-lysine biosynthesis V
1. rxn04658 (rxn04658_c), EC 1.2.1.-
   NADPH + H+ + N2-Acetyl-L-aminoadipyl-delta-phosphate → NADP + Phosphate + N2-Acetyl-L-aminoadipate semialdehyde  (cytosol)
   Genes: 585524_._9_._peg_._1435

Drug metabolism - other enzymes
1. 5'-deoxy-5-fluorocytidine aminohydrolase (rxn11749_c), EC 3.5.4.5
   H2O + H+ + 5'-Deoxy-5-fluorocytidine ⇌ NH3 + Doxifluridine  (cytosol)
   Genes: 585524_._9_._peg_._973

C5-Branched dibasic acid metabolism
1. methyloxaloacetate carboxy-lyase (2-oxobutanoate-forming) (rxn00736_c), EC 4.1.1.3
   CO2 + 2-Oxobutyrate ⇌ H+ + Methyloxaloacetate  (cytosol)
   Genes: 585524_._9_._peg_._1543

Tyrosine metabolism
1. 4-Hydroxyphenylpyruvate:oxygen oxidoreductase (decarboxylating) (rxn00033_c), EC 1.2.3.13
   O2 + 2 p-hydroxyphenylpyruvate ⇌ 2 CO2 + 2 4-Hydroxyphenylacetate  (cytosol)
   Genes: 585524_._9_._peg_._893
2. 3,4-Dihydroxyphenylethyleneglycol:NAD+ oxidoreductase (rxn03333_c), EC 1.1.1.1
   NAD + 3,4-Dihydroxyphenylethyleneglycol ⇌ NADH + H+ + 3,4-Dihydroxymandelaldehyde  (cytosol)
   Genes: 585524_._9_._peg_._287 or 585524_._9_._peg_._795

sedoheptulose bisphosphate bypass
1. ATP:Sedoheptulose 7-phosphate 1-phosphotransferase (rxn01343_c), EC 2.7.1.11
   ATP + Sedoheptulose7-phosphate ⇌ ADP + H+ + Sedoheptulose 1,7-bisphosphate  (cytosol)
   Genes: 585524_._9_._peg_._1245 or (585524_._9_._peg_._563 or 585524_._9_._peg_._564)

Glyoxylate and dicarboxylate metabolism
1. hydroxypyruvate carboxy-lyase (glycolaldehyde-forming) (rxn01014_c), EC 4.1.1.40
   H+ + Hydroxypyruvate ⇌ CO2 + Glycolaldehyde  (cytosol)
   Genes: 585524_._9_._peg_._796 or 585524_._9_._peg_._797

pentose phosphate pathway (oxidative branch) I
1. D-glucose-6-phosphate:NADP+ 1-oxidoreductase (rxn00604_c), EC 1.1.1.363, 1.1.1.49
   NADP + D-glucose-6-phosphate ⇌ NADPH + H+ + 6-phospho-D-glucono-1-5-lactone  (cytosol)
   Genes: 585524_._9_._peg_._163

Folate biosynthesis
1. 7,8-dihydropteroate:L-glutamate ligase (ADP-forming) (rxn01603_c), EC 6.3.2.12, 6.3.2.17
   ATP + L-Glutamate + Dihydropteroate → ADP + Phosphate + H+ + Dihydrofolate  (cytosol)
   Genes: 585524_._9_._peg_._1369 and 585524_._9_._peg_._1369
2. Tetrahydrofolate:L-glutamate gamma-ligase (ADP-forming) (rxn00689_c), EC 6.3.2.17
   ATP + L-Glutamate + Tetrahydrofolate → ADP + Phosphate + H+ + THF-L-glutamate  (cytosol)
   Genes: 585524_._9_._peg_._1369 and 585524_._9_._peg_._1369

superpathway of pentose and pentitol degradation
1. D-Arabinonate hydro-lyase (rxn02172_c), EC 4.2.1.5
   D-Arabinonate ⇌ H2O + 2-Dehydro-3-deoxy-D-xylonate  (cytosol)
   Genes: 585524_._9_._peg_._715

enterobacterial common antigen biosynthesis
1. UDP-N-acetyl-D-glucosamine:undecaprenyl-phosphate N-acetyl-D-glucosamine phosphotransferase (rxn08040_c), EC 2.7.8.33
   UDP-N-acetylglucosamine + Undecaprenylphosphate → UMP + Undecaprenyl diphospho N-acetyl-glucosamine  (cytosol)

L-leucine degradation I
1. 4-methyl-2-oxopentanoate:NAD+ oxidoreductase (CoA-mehtylpropanoylating) (rxn01207_c), EC 1.2.1.25
   NAD + CoA + 4MOP → NADH + CO2 + Isovaleryl-CoA  (cytosol)

L-isoleucine degradation I
1. (S)-3-methyl-2-oxopentanoate:NAD+ 2-oxidoreductase (CoA-methylbutanoylating) (rxn02269_c), EC 1.2.1.-, 1.2.1.25
   NAD + CoA + 3MOP → NADH + CO2 + 2-Methylbutyryl-CoA  (cytosol)

superpathway of chorismate metabolism
1. 1,4-dihydroxy-2-naphthoate octaprenyltransferase (rxn08333_c), EC 2.5.1.74
   1-4-Dihydroxy-2-naphthoate + Farnesylfarnesylgeraniol → CO2 + PPi + 2-Demethylmenaquinol 8  (cytosol)